One subsystem of 83554.74 (emmamglass/Bacterial_Pathogens_GENRE_Database), a genome-scale metabolic model of Chlamydia psittaci: 5 reactions and 4 genes.
The model file names no subsystems; reactions are grouped by the subsystem or pathway that their identifiers have in BiGG, VMH, KEGG or MetaCyc, so a group may be only a fragment of its pathway.
Identifiers like chp:CPSIT_0763 are KEGG genes, often of other species, which seem to stand in for this genome's matching genes.

1. 6-Carboxyhexanoyl-Coa:L-Alanine C-Carboxyhexanoyltransferase (Decarboxylating), EC 2.3.1.47
   Pimeloyl-CoA + L-Alanine + H+ <=> 8-Amino-7-oxononanoate + CoA + CO2  (cytosol)
   Genes: chp:CPSIT_0763

2. 7,8-diaminonanoate transaminase, EC 2.6.1.62
   S-Adenosyl-L-methionine + 8-Amino-7-oxononanoate <=> S-Adenosyl-4-methylthio-2-oxobutanoate + 7-8-Diaminononanoate  (cytosol)
   Genes: chp:CPSIT_0765

3. 7,8-Diaminononanoate:carbon-dioxide cyclo-ligase, EC 6.3.3.3
   7-8-Diaminononanoate + ATP + CO2 => Dethiobiotin + ADP + Phosphate + 3 H+  (cytosol)
   Genes: chp:CPSIT_0764

4. Biotin:CoA ligase (AMP-forming), EC 6.2.1.11, 6.3.4.10, 6.3.4.11
   BIOT + ATP => Biotinyl-5-AMP + PPi  (cytosol)
   Genes: chp:CPSIT_0955

5. Biotinyl-5'-AMP:apo-[carboxylase] ligase (AMP-forming), EC 6.3.4.10, 6.3.4.11, 6.3.4.15
   Apo-[carboxylase] + Biotinyl-5-AMP <=> AMP + 2 H+ + Holo-[carboxylase]  (cytosol)
   Genes: chp:CPSIT_0955

Genes: chp:CPSIT_0764, chp:CPSIT_0763, chp:CPSIT_0955, chp:CPSIT_0765

Subsystem: Biotin metabolism